Path2Models BMID000000142607: Valine, leucine and isoleucine biosynthesis
Organism: Bifidobacterium breve (strain NCIMB 8807 / UCC2003)
24 reactions and 12 genes.
The model assigns no subsystems; reactions are grouped by the KEGG pathway of their KEGG reaction, so a group may be only a fragment of its pathway. Arrows are two-way because the pipeline did not curate directions.

1. R03898 (MNXR15483_i), EC 4.2.1.35
   H2O + citraconate(2-) <=> D-erythro-3-methylmalate(2-)  (intracellular)
   Genes: Bbr_1766 or Bbr_1767
   KEGG R03898

2. (2R,3S)-3-methylmalate:NAD+ oxidoreductase (MNXR14719_i), EC 1.1.1.85, 1.1.1.n5
   NADH(2-) + CO(2) + 2-oxobutanoate <=> D-erythro-3-methylmalate(2-) + NAD(+)  (intracellular)
   Genes: Bbr_0484
   KEGG R00994

3. 3-Isopropylmalate:NAD+ oxidoreductase (MNXR3132_i), EC 1.1.1.85
   H(+) + NADH(2-) + (2S)-2-isopropyl-3-oxosuccinate(2-) <=> NAD(+) + (2R,3S)-3-isopropylmalate(2-)  (intracellular)
   Genes: Bbr_0484
   KEGG R04426

4. 3-Isopropylmalate hydro-lyase (MNXR3133_i), EC 4.2.1.33
   (2R,3S)-3-isopropylmalate(2-) <=> 2-isopropylmaleate(2-) + H2O  (intracellular)
   Genes: Bbr_1766 or Bbr_1767
   KEGG R04001

5. 2-Isopropylmalate hydro-lyase (MNXR3134_i), EC 4.2.1.33
   (2S)-2-isopropylmalate(2-) <=> 2-isopropylmaleate(2-) + H2O  (intracellular)
   Genes: Bbr_1766 or Bbr_1767
   KEGG R03968

6. L-leucine:NAD+ oxidoreductase (deaminating) (MNXR5732_i), EC 1.4.1.9
   H(+) + NADH(2-) + NH4(+) + 4-methyl-2-oxopentanoate <=> L-leucine zwitterion + H2O + NAD(+)  (intracellular)
   Genes: Bbr_0927
   KEGG R01088

7. L-Leucine:2-oxoglutarate aminotransferase (MNXR31792_i), EC 2.6.1.42, 2.6.1.6, 2.6.1.67
   4-methyl-2-oxopentanoate + L-glutamate <=> L-leucine zwitterion + 2-oxoglutarate  (intracellular)
   Genes: Bbr_0927
   KEGG R01090

8. L-Valine:2-oxoglutarate aminotransferase (MNXR32586_i), EC 2.6.1.42, 2.6.1.6
   3-methyl-2-oxobutanoate + L-glutamate <=> L-valine zwitterion + 2-oxoglutarate  (intracellular)
   Genes: Bbr_0927 or Bbr_0999
   KEGG R01214

9. L-Isoleucine:2-oxoglutarate aminotransferase (MNXR31743_i), EC 2.6.1.42, 2.6.1.67
   2-oxoglutarate + L-isoleucine zwitterion <=> (S)-3-methyl-2-oxovalerate + L-glutamate  (intracellular)
   Genes: Bbr_0927
   KEGG R02199

10. (R)-2,3-Dihydroxy-3-methylpentanoate hydro-lyase (MNXR1536_i), EC 4.2.1.9
   H2O + (S)-3-methyl-2-oxovalerate <=> (2R,3R)-2,3-dihydroxy-3-methylpentanoate  (intracellular)
   Genes: Bbr_1397
   KEGG R05070

11. (R)-2,3-Dihydroxy-3-methylpentanoate:NADP+ oxidoreductase (isomerizing) (MNXR15892_i), EC 1.1.1.86
   H(+) + (R)-3-hydroxy-3-methyl-2-oxopentanoate + NADPH <=> (2R,3R)-2,3-dihydroxy-3-methylpentanoate + NADP(+)  (intracellular)
   Genes: Bbr_0104 or Bbr_0110
   KEGG R05068

12. (R)-2,3-Dihydroxy-3-methylbutanoate:NADP+ oxidoreductase (isomerizing) (MNXR15675_i), EC 1.1.1.86
   H(+) + 3-hydroxy-3-methyl-2-oxobutanoate + NADPH <=> NADP(+) + 2,3-dihydroxy-3-methylbutanoate  (intracellular)
   Genes: Bbr_0104 or Bbr_0110
   KEGG R04440

13. 2,3-Dihydroxy-3-methylbutanoate hydro-lyase (MNXR1535_i), EC 4.2.1.9
   2,3-dihydroxy-3-methylbutanoate <=> H2O + 3-methyl-2-oxobutanoate  (intracellular)
   Genes: Bbr_1397
   KEGG R01209, R04441

14. acetyl-CoA:3-methyl-2-oxobutanoate C-acetyltransferase (thioester-hydrolysing, carboxymethyl-forming) (MNXR3135_i), EC 2.3.3.13, 4.1.3.12
   H2O + acetyl-CoA(4-) + 3-methyl-2-oxobutanoate <=> H(+) + CoA + (2S)-2-isopropylmalate(2-)  (intracellular)
   Genes: Bbr_0175
   KEGG R01213

15. L-Valine:pyruvate aminotransferase (MNXR5342_i), EC 2.6.1.66
   3-methyl-2-oxobutanoate + L-alanine zwitterion <=> L-valine zwitterion + pyruvate  (intracellular)
   Genes: Bbr_0999 or Bbr_0927
   KEGG R01215

16. pyruvate:2-oxobutanoate acetaldehydetransferase (decarboxylating) (MNXR385_i), EC 2.2.1.6, 4.1.3.18
   H(+) + 2-oxobutanoate + pyruvate <=> (S)-2-hydroxy-2-ethyl-3-oxobutanoate + CO(2)  (intracellular)
   Genes: Bbr_0390 or Bbr_0391
   KEGG R08648

17. (S)-2-Aceto-2-hydroxybutanoate:NADP+ oxidoreductase (isomerizing) (MNXR15893_i), EC 1.1.1.86, 5.4.99.3
   (S)-2-hydroxy-2-ethyl-3-oxobutanoate <=> (R)-3-hydroxy-3-methyl-2-oxopentanoate  (intracellular)
   Genes: Bbr_0104 or Bbr_0110
   KEGG R05069

18. pyruvate:pyruvate acetaldehydetransferase (decarboxylating) (MNXR392_i), EC 2.2.1.6, 4.1.3.18
   H(+) + 2 pyruvate <=> CO(2) + 2-acetyllactate  (intracellular)
   Genes: Bbr_0390 or Bbr_0391
   KEGG R00006, R00226

19. 2-Acetolactate methylmutase (MNXR6714_i), EC 1.1.1.86, 5.4.99.3
   3-hydroxy-3-methyl-2-oxobutanoate <=> 2-acetyllactate  (intracellular)
   Genes: Bbr_0104 or Bbr_0110
   KEGG R03052, R05071

20. R01652 (MNXR3962_i), EC 1.1.1.85
   H(+) + (2S)-2-isopropyl-3-oxosuccinate(2-) <=> CO(2) + 4-methyl-2-oxopentanoate  (intracellular)
   Genes: Bbr_0484
   KEGG R01652

21. L-Valine:NAD+ oxidoreductase(deaminating) (MNXR14818_i), EC 1.4.1.23, 1.4.1.9
   H(+) + NADH(2-) + NH4(+) + 3-methyl-2-oxobutanoate <=> L-valine zwitterion + H2O + NAD(+)  (intracellular)
   Genes: Bbr_0927 or Bbr_0999
   KEGG R01434

22. L-Isoleucine:NAD+ oxidoreductase(deaminating) (MNXR14982_i), EC 1.4.1.9
   H2O + L-isoleucine zwitterion + NAD(+) <=> H(+) + NADH(2-) + NH4(+) + (S)-3-methyl-2-oxovalerate  (intracellular)
   Genes: Bbr_0927
   KEGG R02196

23. L-threonine ammonia-lyase (2-oxobutanoate-forming) (MNXR5058_i), EC 4.3.1.19
   NH4(+) + 2-oxobutanoate <=> L-threonine zwitterion  (intracellular)
   Genes: Bbr_1854
   KEGG R00996

24. (R)-2-Methylmalate hydro-lyase (MNXR7636_i), EC 4.2.1.35
   H2O + citraconate(2-) <=> D-citramalate(2-)  (intracellular)
   Genes: Bbr_1766 or Bbr_1767
   KEGG R03896

Genes: Bbr_1854, Bbr_0927, Bbr_0999, Bbr_1766, Bbr_1767, Bbr_0484, Bbr_0104, Bbr_0110, Bbr_0175, Bbr_1397, Bbr_0390, Bbr_0391